EMBL GEMs Catenibacterium mitsuokai DSM 15897: Methylglyoxal Metabolism
Organism: Catenibacterium mitsuokai DSM 15897
6 reactions and 5 genes.
The model file names no subsystems; reactions are grouped by the subsystem or pathway that their identifiers have in BiGG, VMH, KEGG or MetaCyc, so a group may be only a fragment of its pathway.

- Dihydroxyacetone phosphate => Methylglyoxal + Phosphate in the cytosol. Methylglyoxal synthase (EC 4.2.3.3), encoded by NQ499_RS10580 (can also be spontaneous).
- H+ + Methylglyoxal + NADPH => Acetol + NADP+ in the cytosol. Aldose reductase (methylglyoxal) (EC 1.1.1.-), no gene assigned.
- H+ + Methylglyoxal + NADH => D-Lactaldehyde + NAD+ in the cytosol. D-Lactaldehyde:NAD+ 1-oxidoreductase (EC 1.1.1.79), encoded by NQ499_RS12405.
- H+ + D-Lactaldehyde + NADH <=> (R)-Propane-1,2-diol + NAD+ in the cytosol. Lacaldehyde reductase (R-propane-1,2-diol forming) (EC 1.1.1.77), encoded by fucO.
- Reduced glutathione + Methylglyoxal => (R)-S-Lactoylglutathione in the cytosol. Lactoylglutathione lyase (EC 4.4.1.5), encoded by NQ499_RS10655.
- H2O + (R)-S-Lactoylglutathione => Reduced glutathione + H+ + D-Lactate in the cytosol. Hydroxyacylglutathione hydrolase (EC 3.1.2.6), encoded by NQ499_RS07400.

Genes: NQ499_RS07400, NQ499_RS12405, fucO, NQ499_RS10655, NQ499_RS10580